KBase model GCF_000204155.1: Citrate cycle (TCA cycle)
Organism: Micromonospora maris AB-18-032
8 reactions and 9 genes.
The model file names no subsystems; reactions are grouped by the subsystem or pathway that their identifiers have in BiGG, VMH, KEGG or MetaCyc, so a group may be only a fragment of its pathway.

1. (S)-malate:NAD+ oxidoreductase (rxn00248_c0), EC 1.1.1.299, 1.1.1.37
   NAD + L-Malate ⇌ NADH + Oxaloacetate + H+  (cytosol)
   Genes: VAB18032_RS25545
   KEGG R00342

2. acetyl-CoA:oxaloacetate C-acetyltransferase (thioester-hydrolysing) (rxn00256_c0), EC 2.3.3.1, 2.3.3.16, 2.3.3.3
   H2O + Acetyl-CoA + Oxaloacetate → CoA + H+ + Citrate  (cytosol)
   Genes: VAB18032_RS18550 and VAB18032_RS02120
   KEGG R00351

3. citrate hydro-lyase (cis-aconitate-forming) (rxn00974_c0), EC 4.2.1.3, 4.2.1.4
   Citrate ⇌ H2O + cis-Aconitate  (cytosol)
   Genes: VAB18032_RS20895
   KEGG R01325

4. isocitrate hydro-lyase (cis-aconitate-forming) (rxn01388_c0), EC 4.2.1.3
   Isocitrate ⇌ H2O + cis-Aconitate  (cytosol)
   Genes: VAB18032_RS20895
   KEGG R01900

5. Succinate:CoA ligase (ADP-forming) (rxn00285_c0), EC 6.2.1.5
   ATP + CoA + Succinate ⇌ ADP + Phosphate + Succinyl-CoA  (cytosol)
   Genes: VAB18032_RS25630 and VAB18032_RS25625
   KEGG R00405

6. (S)-malate hydro-lyase (fumarate-forming) (rxn00799_c0), EC 4.2.1.2
   L-Malate ⇌ H2O + Fumarate  (cytosol)
   Genes: VAB18032_RS27565 or VAB18032_RS27550
   KEGG R01082

7. Isocitrate:NADP+ oxidoreductase (decarboxylating) (rxn01387_c0), EC 1.1.1.42
   NADP + Isocitrate ⇌ NADPH + H+ + Oxalosuccinate  (cytosol)
   Genes: VAB18032_RS25530
   KEGG R01899

8. oxalosuccinate carboxy-lyase (2-oxoglutarate-forming) (rxn00199_c0), EC 1.1.1.42, 4.1.1.-
   H+ + Oxalosuccinate → CO2 + 2-Oxoglutarate  (cytosol)
   Genes: VAB18032_RS25530
   KEGG R00268

Genes: VAB18032_RS25530, VAB18032_RS25545, VAB18032_RS25630, VAB18032_RS25625, VAB18032_RS27565, VAB18032_RS27550, VAB18032_RS20895, VAB18032_RS18550, VAB18032_RS02120